One subsystem of Path2Models BMID000000140266, a genome-scale metabolic model of Caldicellulosiruptor saccharolyticus (strain ATCC 43494 / DSM 8903): 14 reactions and 16 genes.
The model assigns no subsystems; reactions are grouped by the KEGG pathway of their KEGG reaction, so a group may be only a fragment of its pathway. Arrows are two-way because the pipeline did not curate directions.

1. isocitrate hydro-lyase (cis-aconitate-forming), EC 4.2.1.3
   H2O + cis-aconitate(3-) <-> isocitrate(3-)  (intracellular)
   Genes: Csac_0750
   KEGG R01900

2. citrate hydro-lyase (cis-aconitate-forming), EC 4.2.1.3, 4.2.1.4
   H2O + cis-aconitate(3-) <-> citrate  (intracellular)
   Genes: Csac_0750 or MetaCyc_GJ17_767_MONOMER
   KEGG R01325

3. acetyl-CoA:oxaloacetate C-acetyltransferase (thioester-hydrolysing), EC 2.3.3.1, 2.3.3.3, 4.1.3.7
   H2O + acetyl-CoA(4-) + oxaloacetate <-> H(+) + CoA + citrate  (intracellular)
   KEGG R00351

4. L-Glutamate:ammonia ligase (ADP-forming), EC 6.3.1.2
   H(+) + L-glutamine zwitterion + ADP + phosphate <-> NH4(+) + ATP + L-glutamate  (intracellular)
   Genes: Csac_1211 or MetaCyc_GJ17_1239_MONOMER
   KEGG R00253

5. L-glutamate:ferredoxin oxidoreductase (transaminating), EC 1.4.7.1
   2 H(+) + 2 reduced ferredoxin + 2-oxoglutarate + L-glutamine zwitterion <-> 2 oxidized ferredoxin + 2 L-glutamate  (intracellular)
   Genes: MetaCyc_GJ17_1411_MONOMER
   KEGG R00021

6. glycine synthase, EC 1.4.4.2, 1.8.1.4, 2.1.2.10
   glycine + (6S)-5,6,7,8-tetrahydrofolate + NAD(+) <-> NADH(2-) + CO(2) + NH4(+) + (6R)-5,10-methylenetetrahydrofolate  (intracellular)
   Genes: Csac_1047 or MetaCyc_GJ17_895_MONOMER
   KEGG R01221

7. Formate:NAD+ oxidoreductase, EC 1.2.1.2
   formate + NAD(+) <-> NADH(2-) + CO(2)  (intracellular)
   KEGG R00519

8. (S)-malate:NAD+ oxidoreductase, EC 1.1.1.299, 1.1.1.37, 1.1.1.38
   H(+) + NADH(2-) + oxaloacetate <-> NAD(+) + (S)-malate  (intracellular)
   Genes: MetaCyc_GJ17_1751_MONOMER
   KEGG R00342

9. 5,10-Methylenetetrahydrofolate:glycine hydroxymethyltransferase, EC 2.1.2.1
   (6R)-5,10-methylenetetrahydrofolate + H2O + glycine <-> L-serine + (6S)-5,6,7,8-tetrahydrofolate  (intracellular)
   Genes: Csac_2061 or MetaCyc_GJ17_2102_MONOMER
   KEGG R00945

10. L-Serine:glyoxylate aminotransferase, EC 2.6.1.45
   L-serine + glyoxylate <-> glycine + 3-hydroxypyruvate  (intracellular)
   Genes: Csac_2061
   KEGG R00588

11. 10-Formyltetrahydrofolate amidohydrolase, EC 3.5.1.10
   H2O + 10-formyltetrahydrofolate(2-) <-> H(+) + formate + (6S)-5,6,7,8-tetrahydrofolate  (intracellular)
   Genes: MetaCyc_GJ17_2034_MONOMER
   KEGG R00944

12. N-Formyl-L-kynurenine amidohydrolase, EC 3.5.1.9
   H(+) + L-kynurenine zwitterion + formate <-> N-formyl-L-kynurenine zwitterion + H2O  (intracellular)
   Genes: Csac_0804
   KEGG R01959

13. ATP:(R)-glycerate 3-phosphotransferase, EC 2.7.1.31
   H(+) + 3-phospho-D-glycerate + ADP <-> D-glycerate + ATP  (intracellular)
   Genes: Csac_1341 or MetaCyc_GJ17_1374_MONOMER
   KEGG R01514

14. 4-hydroxy-2-oxoglutarate glyoxylate-lyase (pyruvate-forming), EC 4.1.1.3, 4.1.2.14, 4.1.3.16
   pyruvate + glyoxylate <-> 4-hydroxy-2-oxoglutarate(2-)  (intracellular)
   Genes: Csac_0354 or MetaCyc_GJ17_361_MONOMER
   KEGG R00470

Genes: Csac_0750, MetaCyc_GJ17_767_MONOMER, Csac_1211, MetaCyc_GJ17_1239_MONOMER, Csac_1341, MetaCyc_GJ17_1374_MONOMER, Csac_2061, MetaCyc_GJ17_2102_MONOMER, Csac_0804, Csac_0354, MetaCyc_GJ17_361_MONOMER, Csac_1047, MetaCyc_GJ17_895_MONOMER, MetaCyc_GJ17_1751_MONOMER, MetaCyc_GJ17_2034_MONOMER, MetaCyc_GJ17_1411_MONOMER

Subsystem: Glyoxylate and dicarboxylate metabolism